A KEGG organism pathway
Organism: Alkalicoccus halolimnae (Prokaryotes > Bacteria > Bacilli > Alkalicoccus)
Projected from a reference pathway through KEGG orthologs, so not all of it need apply to this organism.

Reaction sequence 1:
1) alpha-D-Glucose => alpha-D-Glucose 6-phosphate. ATP + alpha-D-Glucose <=> ADP + alpha-D-Glucose 6-phosphate (R01786, EC 2.7.1.2). Catalysed by glucokinase: FTX54_007260, FTX54_014445.
2) alpha-D-Glucose 6-phosphate <=> D-Fructose 6-phosphate (R13199, EC 5.3.1.9). Catalysed by glucose-6-phosphate isomerase: FTX54_013425.
3) D-Fructose 6-phosphate => D-Fructose 1,6-bisphosphate. ATP + D-Fructose 6-phosphate <=> ADP + D-Fructose 1,6-bisphosphate (R00756, EC 2.7.1.11). Catalysed by 6-phosphofructokinase 1: pfkA (FTX54_008420), pfkA (FTX54_012775).
4) D-Fructose 1,6-bisphosphate <=> Glycerone phosphate + D-Glyceraldehyde 3-phosphate (R01068, EC 4.1.2.13). Catalysed by fructose-bisphosphate aldolase, class I: FTX54_016530; fructose-bisphosphate aldolase, class II: fba (FTX54_015660).
5) Glycerone phosphate <=> D-Glyceraldehyde 3-phosphate. D-Glyceraldehyde 3-phosphate <=> Glycerone phosphate (R01015, EC 5.3.1.1). Catalysed by triosephosphate isomerase (TIM): tpiA (FTX54_013905).
6) D-Glyceraldehyde 3-phosphate <=> 3-Phospho-D-glyceroyl phosphate. D-Glyceraldehyde 3-phosphate + Orthophosphate + NAD+ <=> 3-Phospho-D-glyceroyl phosphate + NADH + H+ (R01061, EC 1.2.1.12, 1.2.1.59). Catalysed by glyceraldehyde 3-phosphate dehydrogenase (phosphorylating): gap (FTX54_013915); glyceraldehyde-3-phosphate dehydrogenase (NAD(P)+) (phosphorylating): FTX54_012710. Alternatively: D-Glyceraldehyde 3-phosphate + Orthophosphate + NADP+ <=> 3-Phospho-D-glyceroyl phosphate + NADPH + H+ (R01063, EC 1.2.1.59). Catalysed by glyceraldehyde-3-phosphate dehydrogenase (NAD(P)+) (phosphorylating): FTX54_012710.
7) 3-Phospho-D-glyceroyl phosphate <=> 3-Phospho-D-glycerate. ATP + 3-Phospho-D-glycerate <=> ADP + 3-Phospho-D-glyceroyl phosphate (R01512, EC 2.7.2.3). Catalysed by phosphoglycerate kinase: FTX54_013910.
8) 3-Phospho-D-glycerate <=> 2-Phospho-D-glycerate. 2-Phospho-D-glycerate <=> 3-Phospho-D-glycerate (R01518, EC 5.4.2.12). Catalysed by 2,3-bisphosphoglycerate-independent phosphoglycerate mutase: gpmI (FTX54_013900).
9) 2-Phospho-D-glycerate <=> Phosphoenolpyruvate. 2-Phospho-D-glycerate <=> Phosphoenolpyruvate + H2O (R00658, EC 4.2.1.11). Catalysed by enolase 1/2/3: eno (FTX54_013895).
10) Phosphoenolpyruvate => Pyruvate. ATP + Pyruvate <=> ADP + Phosphoenolpyruvate (R00200, EC 2.7.1.40). Catalysed by pyruvate kinase: pyk (FTX54_012770).

Reaction sequence 2:
1) Acetyl-CoA + Oxaloacetate <=> Citrate. Citrate + CoA <=> Acetyl-CoA + H2O + Oxaloacetate (R00351, EC 2.3.3.1, 2.3.3.5). Catalysed by citrate synthase: FTX54_011435; 2-methylcitrate synthase: citZ (FTX54_012755).
2) Citrate => Isocitrate. Citrate <=> cis-Aconitate + H2O (R01325, EC 4.2.1.3). Catalysed by aconitate hydratase A / 2-methylisocitrate dehydratase: acnA (FTX54_008960), FTX54_010545. Then: Isocitrate <=> cis-Aconitate + H2O (R01900, EC 4.2.1.3). Catalysed by aconitate hydratase A / 2-methylisocitrate dehydratase: acnA, FTX54_010545. Alternatively: Citrate <=> Isocitrate (R01324, EC 4.2.1.3). Catalysed by aconitate hydratase A / 2-methylisocitrate dehydratase: acnA, FTX54_010545.
3) Isocitrate => 2-Oxoglutarate. Isocitrate + NADP+ <=> Oxalosuccinate + NADPH + H+ (R01899, EC 1.1.1.42). Catalysed by isocitrate dehydrogenase: FTX54_001185, icd (FTX54_012750). Then: Oxalosuccinate <=> 2-Oxoglutarate + CO2 (R00268, EC 1.1.1.42). Catalysed by isocitrate dehydrogenase: FTX54_001185, icd. Alternatively: Isocitrate + NADP+ <=> 2-Oxoglutarate + CO2 + NADPH + H+ (R00267, EC 1.1.1.42). Catalysed by isocitrate dehydrogenase: FTX54_001185, icd.
4) 2-Oxoglutarate + Enzyme N6-(lipoyl)lysine => [Dihydrolipoyllysine-residue succinyltransferase] S-succinyldihydrolipoyllysine. 2-Oxoglutarate + Thiamin diphosphate <=> 3-Carboxy-1-hydroxypropyl-ThPP + CO2 (R00621, EC 1.2.4.2). Catalysed by 2-oxoglutarate dehydrogenase E1 component: FTX54_008390. Then: 3-Carboxy-1-hydroxypropyl-ThPP + Enzyme N6-(lipoyl)lysine <=> [Dihydrolipoyllysine-residue succinyltransferase] S-succinyldihydrolipoyllysine + Thiamin diphosphate (R03316, EC 1.2.4.2). Catalysed by 2-oxoglutarate dehydrogenase E1 component: FTX54_008390. Alternatively: 2-Oxoglutarate + Enzyme N6-(lipoyl)lysine <=> [Dihydrolipoyllysine-residue succinyltransferase] S-succinyldihydrolipoyllysine + CO2 (R01700, EC 1.2.4.2). Catalysed by 2-oxoglutarate dehydrogenase E1 component: FTX54_008390.
5) [Dihydrolipoyllysine-residue succinyltransferase] S-succinyldihydrolipoyllysine => Succinyl-CoA + Enzyme N6-(dihydrolipoyl)lysine. Succinyl-CoA + Enzyme N6-(dihydrolipoyl)lysine <=> CoA + [Dihydrolipoyllysine-residue succinyltransferase] S-succinyldihydrolipoyllysine (R02570, EC 2.3.1.61). Catalysed by 2-oxoglutarate dehydrogenase E2 component (dihydrolipoamide succinyltransferase): odhB (FTX54_008395).
6) Enzyme N6-(dihydrolipoyl)lysine => Enzyme N6-(lipoyl)lysine. Enzyme N6-(dihydrolipoyl)lysine + NAD+ <=> Enzyme N6-(lipoyl)lysine + NADH + H+ (R07618, EC 1.8.1.4). Catalysed by dihydrolipoyl dehydrogenase: lpdA (FTX54_007490), lpdA (FTX54_009980).
7) Succinyl-CoA <=> Succinate. ATP + Succinate + CoA <=> ADP + Orthophosphate + Succinyl-CoA (R00405, EC 6.2.1.5). Catalysed by succinyl-CoA synthetase alpha subunit: sucD (FTX54_009355); succinyl-CoA synthetase beta subunit: sucC (FTX54_009360).
8) Succinate <=> Fumarate. Quinone + Succinate <=> Hydroquinone + Fumarate (R02164, EC 1.3.5.1). Catalysed by succinate dehydrogenase flavoprotein subunit: sdhA (FTX54_012495); succinate dehydrogenase iron-sulfur subunit: sdhB (FTX54_002470), sdhB (FTX54_012490); succinate dehydrogenase cytochrome b subunit: FTX54_012500.
9) Fumarate <=> (S)-Malate. (S)-Malate <=> Fumarate + H2O (R01082, EC 4.2.1.2). Catalysed by fumarate hydratase, class II: fumC (FTX54_008355).
10) (S)-Malate => Oxaloacetate. (S)-Malate + NAD+ <=> Oxaloacetate + NADH + H+ (R00342, EC 1.1.1.37). Catalysed by malate dehydrogenase: mdh (FTX54_012745). Alternatively: (S)-Malate + Quinone <=> Oxaloacetate + Hydroquinone (R00361, EC 1.1.5.4). Catalysed by malate dehydrogenase (quinone): FTX54_016525.

Reaction sequence 3:
1) D-Fructose 6-phosphate + D-Glyceraldehyde 3-phosphate <=> D-Erythrose 4-phosphate + D-Xylulose 5-phosphate (R01067, EC 2.2.1.1). Catalysed by transketolase: tkt (FTX54_002275), tkt (FTX54_009030).
2) D-Erythrose 4-phosphate + D-Fructose 6-phosphate <=> Sedoheptulose 7-phosphate + D-Glyceraldehyde 3-phosphate. Sedoheptulose 7-phosphate + D-Glyceraldehyde 3-phosphate <=> D-Erythrose 4-phosphate + D-Fructose 6-phosphate (R08575, EC 2.2.1.2). Catalysed by transaldolase: fsa (FTX54_015655).
3) Sedoheptulose 7-phosphate + D-Glyceraldehyde 3-phosphate <=> D-Ribose 5-phosphate + D-Xylulose 5-phosphate (R01641, EC 2.2.1.1). Catalysed by transketolase: tkt.
4) D-Xylulose 5-phosphate <=> D-Ribulose 5-phosphate. D-Ribulose 5-phosphate <=> D-Xylulose 5-phosphate (R01529, EC 5.1.3.1). Catalysed by ribulose-phosphate 3-epimerase: FTX54_002300, rpe (FTX54_009515).
5) D-Ribulose 5-phosphate <=> D-Ribose 5-phosphate. D-Ribose 5-phosphate <=> D-Ribulose 5-phosphate (R01056, EC 5.3.1.6). Catalysed by ribose 5-phosphate isomerase B: rpiB (FTX54_015595).

Reaction sequence 4:
1) Acetyl-CoA + Oxaloacetate <=> Citrate. Reaction R00351 (FTX54_011435, citZ), as in step 1 of reaction sequence 2.
2) Citrate => cis-Aconitate. Reaction R01325 (acnA, FTX54_010545), as in step 2 of reaction sequence 2.
3) cis-Aconitate => Isocitrate. Reaction R01900 (acnA, FTX54_010545), as in step 2 of reaction sequence 2.
4) Isocitrate => Glyoxylate. Isocitrate <=> Succinate + Glyoxylate (R00479, EC 4.1.3.1). Catalysed by isocitrate/methylisocitrate lyase: aceA (FTX54_015825).
5) Acetyl-CoA + Glyoxylate <=> (S)-Malate. (S)-Malate + CoA <=> Acetyl-CoA + H2O + Glyoxylate (R00472, EC 2.3.3.9). Catalysed by malate synthase: FTX54_015835.
6) (S)-Malate <=> Oxaloacetate. Reaction R00342 (mdh), as in step 10 of reaction sequence 2.

Reaction sequence 5:
1) Glycine + Lipoylprotein <=> [Protein]-S8-aminomethyldihydrolipoyllysine + CO2 (R03425, EC 1.4.4.2). Catalysed by glycine cleavage system P protein (glycine dehydrogenase) subunit 1: gcvPA (FTX54_007340); glycine cleavage system P protein (glycine dehydrogenase) subunit 2: gcvPB (FTX54_007345).
2) [Protein]-S8-aminomethyldihydrolipoyllysine + Tetrahydrofolate <=> Dihydrolipoylprotein + 5,10-Methylenetetrahydrofolate + Ammonia (R04125, EC 2.1.2.10). Catalysed by glycine cleavage system T protein (aminomethyltransferase): gcvT (FTX54_007335).
3) Dihydrolipoylprotein => Lipoylprotein. Dihydrolipoylprotein + NAD+ <=> Lipoylprotein + NADH + H+ (R03815, EC 1.8.1.4). Catalysed by dihydrolipoyl dehydrogenase: lpdA.
4) From the substrate of step 2: Glycine + Tetrahydrofolate => Ammonia + 5,10-Methylenetetrahydrofolate. Glycine + Tetrahydrofolate + NAD+ <=> 5,10-Methylenetetrahydrofolate + Ammonia + CO2 + NADH + H+ (R01221, EC 1.4.1.27). Catalysed by glycine cleavage system P protein (glycine dehydrogenase) subunit 1: gcvPA; glycine cleavage system P protein (glycine dehydrogenase) subunit 2: gcvPB; dihydrolipoyl dehydrogenase: lpdA; glycine cleavage system T protein (aminomethyltransferase): gcvT; glycine cleavage system H protein: gcvH (FTX54_013780).

Reaction sequence 6:
1) 3-Phospho-D-glycerate => 3-Phosphonooxypyruvate. 3-Phospho-D-glycerate + NAD+ <=> 3-Phosphonooxypyruvate + NADH + H+ (R01513, EC 1.1.1.95). Catalysed by D-3-phosphoglycerate dehydrogenase / 2-oxoglutarate reductase: serA (FTX54_007845).
2) 3-Phosphonooxypyruvate => O-Phospho-L-serine. O-Phospho-L-serine + 2-Oxoglutarate <=> 3-Phosphonooxypyruvate + L-Glutamate (R04173, EC 2.6.1.52). Catalysed by phosphoserine aminotransferase: serC (FTX54_006490).
3) O-Phospho-L-serine => L-Serine. O-Phospho-L-serine + H2O <=> L-Serine + Orthophosphate (R00582, EC 3.1.3.3). Catalysed by phosphoserine phosphatase: FTX54_013295.

Reaction sequence 7:
1) L-Serine => O-Acetyl-L-serine. L-Serine + Acetyl-CoA <=> O-Acetyl-L-serine + CoA (R00586, EC 2.3.1.30). Catalysed by serine O-acetyltransferase: epsC (FTX54_000555).
2) O-Acetyl-L-serine + Hydrogen sulfide => L-Cysteine. O-Acetyl-L-serine + Hydrogen sulfide <=> L-Cysteine + Acetate (R00897, EC 2.5.1.47). Catalysed by cysteine synthase: cysK (FTX54_000370), cysK (FTX54_013125).

Reaction sequence 8:
1) Acetyl-CoA <=> Acetyl phosphate. Acetyl-CoA + Orthophosphate <=> CoA + Acetyl phosphate (R00230, EC 2.3.1.8). Catalysed by phosphate acetyltransferase: pta (FTX54_015840).
2) Acetyl phosphate <=> Acetate. ATP + Acetate <=> ADP + Acetyl phosphate (R00315, EC 2.7.2.1). Catalysed by acetate kinase: FTX54_012850.

Reaction sequence 9 (genes listed for only part of it):
1) CO2 + D-Ribulose 1,5-bisphosphate => 3-Phospho-D-glycerate. Reaction R00024. No gene is listed for this step.
2) 3-Phospho-D-glycerate <=> 3-Phospho-D-glyceroyl phosphate. Reaction R01512 (FTX54_013910), as in step 7 of reaction sequence 1.
3) 3-Phospho-D-glyceroyl phosphate <=> D-Glyceraldehyde 3-phosphate. Reaction R01061 (gap, FTX54_012710), as in step 6 of reaction sequence 1. Alternatively: Reaction R01063 (FTX54_012710), as in step 6 of reaction sequence 1.
4) D-Glyceraldehyde 3-phosphate <=> Glycerone phosphate. Reaction R01015 (tpiA), as in step 5 of reaction sequence 1.
5) D-Glyceraldehyde 3-phosphate + Glycerone phosphate <=> D-Fructose 1,6-bisphosphate. Reaction R01068 (FTX54_016530, fba), as in step 4 of reaction sequence 1.
6) D-Fructose 1,6-bisphosphate => D-Fructose 6-phosphate. D-Fructose 1,6-bisphosphate + H2O <=> D-Fructose 6-phosphate + Orthophosphate (R00762, EC 3.1.3.11). Catalysed by fructose-1,6-bisphosphatase II: glpX (FTX54_013690).
7) D-Fructose 6-phosphate + D-Glyceraldehyde 3-phosphate <=> D-Erythrose 4-phosphate + D-Xylulose 5-phosphate. Reaction R01067 (tkt), as in step 1 of reaction sequence 3.
8) D-Erythrose 4-phosphate + Glycerone phosphate => Sedoheptulose 1,7-bisphosphate. Sedoheptulose 1,7-bisphosphate <=> Glycerone phosphate + D-Erythrose 4-phosphate (R01829, EC 4.1.2.13). Catalysed by fructose-bisphosphate aldolase, class I: FTX54_016530; fructose-bisphosphate aldolase, class II: fba.
9) From the product of step 7: D-Erythrose 4-phosphate + D-Fructose 6-phosphate <=> Sedoheptulose 7-phosphate + D-Glyceraldehyde 3-phosphate. Reaction R08575 (fsa), as in step 2 of reaction sequence 3.
10) From the product of step 8: Sedoheptulose 1,7-bisphosphate => Sedoheptulose 7-phosphate. Reaction R01845. No gene is listed for this step.
11) Sedoheptulose 7-phosphate + D-Glyceraldehyde 3-phosphate <=> D-Ribose 5-phosphate + D-Xylulose 5-phosphate. Reaction R01641 (tkt), as in step 3 of reaction sequence 3.
12) D-Ribose 5-phosphate <=> D-Ribulose 5-phosphate. Reaction R01056 (rpiB), as in step 5 of reaction sequence 3.
13) From the product of step 11: D-Xylulose 5-phosphate <=> D-Ribulose 5-phosphate. Reaction R01529 (FTX54_002300, rpe), as in step 4 of reaction sequence 3.
14) D-Ribulose 5-phosphate => D-Ribulose 1,5-bisphosphate. Reaction R01523. No gene is listed for this step.

Reaction sequence 10 (genes listed for only part of it):
1) beta-D-Glucose 6-phosphate => D-Glucono-1,5-lactone 6-phosphate. Reaction R02736 or R10907. No gene is listed for this step.
2) D-Glucono-1,5-lactone 6-phosphate => 6-Phospho-D-gluconate. Reaction R02035. No gene is listed for this step.
3) 6-Phospho-D-gluconate => D-Ribulose 5-phosphate. 6-Phospho-D-gluconate + NADP+ <=> D-Ribulose 5-phosphate + CO2 + NADPH + H+ (R01528, EC 1.1.1.44). Catalysed by 6-phosphogluconate dehydrogenase: gnd (FTX54_015580). Alternatively: 6-Phospho-D-gluconate + NAD+ <=> D-Ribulose 5-phosphate + CO2 + NADH + H+ (R10221, EC 1.1.1.343). Catalysed by 6-phosphogluconate dehydrogenase: gnd.
4) D-Ribulose 5-phosphate <=> D-Xylulose 5-phosphate. Reaction R01529 (FTX54_002300, rpe), as in step 4 of reaction sequence 3.
5) From the product of step 3: D-Ribulose 5-phosphate <=> D-Ribose 5-phosphate. Reaction R01056 (rpiB), as in step 5 of reaction sequence 3.
6) D-Ribose 5-phosphate + D-Xylulose 5-phosphate <=> Sedoheptulose 7-phosphate + D-Glyceraldehyde 3-phosphate. Reaction R01641 (tkt), as in step 3 of reaction sequence 3.
7) Sedoheptulose 7-phosphate + D-Glyceraldehyde 3-phosphate <=> D-Erythrose 4-phosphate + D-Fructose 6-phosphate. Reaction R08575 (fsa), as in step 2 of reaction sequence 3.
8) D-Erythrose 4-phosphate + D-Xylulose 5-phosphate <=> D-Fructose 6-phosphate + D-Glyceraldehyde 3-phosphate. Reaction R01067 (tkt), as in step 1 of reaction sequence 3.
9) D-Fructose 6-phosphate <=> alpha-D-Glucose 6-phosphate. Reaction R13199 (FTX54_013425), as in step 2 of reaction sequence 1.
10) alpha-D-Glucose 6-phosphate <=> beta-D-Glucose 6-phosphate (R02739, EC 5.3.1.9). Catalysed by glucose-6-phosphate isomerase: FTX54_013425.

Reaction sequence 11 (genes listed for only part of it):
1) Acetyl-CoA <=> Pyruvate. Reaction R01196 or R10866. No gene is listed for this step.
2) Pyruvate => Phosphoenolpyruvate. ATP + Pyruvate + Orthophosphate <=> AMP + Phosphoenolpyruvate + Diphosphate (R00206, EC 2.7.9.1). Catalysed by pyruvate, orthophosphate dikinase: ppdK (FTX54_004640).
3) Phosphoenolpyruvate => Oxaloacetate. Orthophosphate + Oxaloacetate <=> H2O + Phosphoenolpyruvate + CO2 (R00345, EC 4.1.1.31). Catalysed by phosphoenolpyruvate carboxylase: ppc (FTX54_014400).
  Alternative to steps 2-3: Pyruvate => Oxaloacetate. ATP + Pyruvate + HCO3- <=> ADP + Orthophosphate + Oxaloacetate (R00344, EC 6.4.1.1). Catalysed by pyruvate carboxylase: pyc (FTX54_010875).
4) Oxaloacetate <=> (S)-Malate. Reaction R00342 (mdh), as in step 10 of reaction sequence 2.
5) (S)-Malate <=> Fumarate. Reaction R01082 (fumC), as in step 9 of reaction sequence 2.
6) Fumarate <=> Succinate. Reaction R02164 (sdhA, sdhB, FTX54_012500), as in step 8 of reaction sequence 2.
7) Succinate <=> Succinyl-CoA. Reaction R00405 (sucD, sucC), as in step 7 of reaction sequence 2.
8) Succinyl-CoA <=> 2-Oxoglutarate. Reaction R01197. No gene is listed for this step.
9) 2-Oxoglutarate <=> Isocitrate. Reaction R00267 (FTX54_001185, icd), as in step 3 of reaction sequence 2.
10) Isocitrate => cis-Aconitate. Reaction R01900 (acnA, FTX54_010545), as in step 2 of reaction sequence 2.
11) cis-Aconitate => Citrate. Reaction R01325 (acnA, FTX54_010545), as in step 2 of reaction sequence 2.
12) Citrate => (3S)-Citryl-CoA. Reaction R01322. No gene is listed for this step.
13) (3S)-Citryl-CoA => Oxaloacetate + Acetyl-CoA. Reaction R00354. No gene is listed for this step.

Reaction sequence 12 (genes listed for only part of it):
1) D-Gluconic acid => 2-Dehydro-3-deoxy-D-gluconate. Reaction R01538. No gene is listed for this step.
2) 2-Dehydro-3-deoxy-D-gluconate => 2-Dehydro-3-deoxy-6-phospho-D-gluconate. ATP + 2-Dehydro-3-deoxy-D-gluconate <=> ADP + 2-Dehydro-3-deoxy-6-phospho-D-gluconate (R01541, EC 2.7.1.45). Catalysed by 2-dehydro-3-deoxygluconokinase: FTX54_015000.
3) 2-Dehydro-3-deoxy-6-phospho-D-gluconate <=> D-Glyceraldehyde 3-phosphate + Pyruvate (R05605, EC 4.1.2.14). Catalysed by 2-dehydro-3-deoxyphosphogluconate aldolase / (4S)-4-hydroxy-2-oxoglutarate aldolase: eda (FTX54_015005).
4) D-Glyceraldehyde 3-phosphate <=> 3-Phospho-D-glyceroyl phosphate. Reaction R01061 (gap, FTX54_012710), as in step 6 of reaction sequence 1. Alternatively: Reaction R01063 (FTX54_012710), as in step 6 of reaction sequence 1.
5) 3-Phospho-D-glyceroyl phosphate <=> 3-Phospho-D-glycerate. Reaction R01512 (FTX54_013910), as in step 7 of reaction sequence 1.

Further reactions:
  Acetyl-CoA => Malonyl-CoA. ATP + Acetyl-CoA + HCO3- <=> ADP + Orthophosphate + Malonyl-CoA (R00742, EC 6.4.1.2). Catalysed by acetyl-CoA carboxylase, biotin carboxylase subunit: FTX54_006365, accC (FTX54_007400); acetyl-CoA carboxylase carboxyl transferase subunit alpha: accA (FTX54_012780); acetyl-CoA carboxylase carboxyl transferase subunit beta: accD (FTX54_012785); acetyl-CoA carboxylase biotin carboxyl carrier protein: FTX54_006370, accB (FTX54_007395).
  Propanoyl-CoA => (S)-Methylmalonyl-CoA. ATP + Propanoyl-CoA + HCO3- <=> ADP + Orthophosphate + (S)-Methylmalonyl-CoA (R01859, EC 6.4.1.3). Catalysed by propionyl-CoA carboxylase beta subunit: FTX54_007575.
  (R)-Methylmalonyl-CoA <=> Succinyl-CoA (R00833, EC 5.4.99.2). Catalysed by methylmalonyl-CoA mutase, N-terminal domain: FTX54_007565.
  Crotonoyl-CoA <=> (S)-3-Hydroxybutanoyl-CoA. (S)-3-Hydroxybutanoyl-CoA <=> Crotonoyl-CoA + H2O (R03026, EC 4.2.1.150). Catalysed by short-chain-enoyl-CoA hydratase: FTX54_006380.
  (S)-3-Hydroxybutanoyl-CoA <=> Acetoacetyl-CoA. (S)-3-Hydroxybutanoyl-CoA + NAD+ <=> Acetoacetyl-CoA + NADH + H+ (R01975, EC 1.1.1.35). Catalysed by 3-hydroxyacyl-CoA dehydrogenase: FTX54_013805.
  Acetoacetyl-CoA <=> Acetyl-CoA. 2 Acetyl-CoA <=> CoA + Acetoacetyl-CoA (R00238, EC 2.3.1.9). Catalysed by acetyl-CoA C-acetyltransferase: FTX54_015545, FTX54_015715.
  Hydrogen peroxide => Oxygen. 2 Hydrogen peroxide <=> Oxygen + 2 H2O (R00009, EC 1.11.1.6). Catalysed by catalase: FTX54_003625, FTX54_016495.
  Glycine => L-Serine. 5,10-Methylenetetrahydrofolate + Glycine + H2O <=> Tetrahydrofolate + L-Serine (R00945, EC 2.1.2.1). Catalysed by glycine hydroxymethyltransferase: glyA (FTX54_015505).
  (S)-Malate <=> Pyruvate. (S)-Malate + NAD+ <=> Pyruvate + CO2 + NADH + H+ (R00214, EC 1.1.1.38). Catalysed by malate dehydrogenase (oxaloacetate-decarboxylating): FTX54_012795.
  Acetate => Acetyl-CoA. ATP + Acetate + CoA <=> AMP + Diphosphate + Acetyl-CoA (R00235, EC 6.2.1.1). Catalysed by acetyl-CoA synthetase: FTX54_002345, acsA (FTX54_008350), FTX54_015770.
  Formate + Tetrahydrofolate => 10-Formyltetrahydrofolate. Tetrahydrofolate + Formate + ATP <=> ADP + Orthophosphate + 10-Formyltetrahydrofolate (R00943, EC 6.3.4.3). Catalysed by formate--tetrahydrofolate ligase: FTX54_007870.
  10-Formyltetrahydrofolate => 5,10-Methenyltetrahydrofolate. 5,10-Methenyltetrahydrofolate + H2O <=> 10-Formyltetrahydrofolate + H+ (R01655, EC 3.5.4.9). Catalysed by methylenetetrahydrofolate dehydrogenase (NADP+) / methenyltetrahydrofolate cyclohydrolase: folD (FTX54_007415).
  5,10-Methenyltetrahydrofolate => 5,10-Methylenetetrahydrofolate. 5,10-Methylenetetrahydrofolate + NADP+ <=> 5,10-Methenyltetrahydrofolate + NADPH (R01220, EC 1.5.1.5). Catalysed by methylenetetrahydrofolate dehydrogenase (NADP+) / methenyltetrahydrofolate cyclohydrolase: folD.
  Propanoyl-CoA => Propenoyl-CoA. Electron-transferring flavoprotein + Propanoyl-CoA <=> Reduced electron-transferring flavoprotein + Propenoyl-CoA (R04432, EC 1.3.8.1). Catalysed by butyryl-CoA dehydrogenase: FTX54_015700.
  D-arabino-Hex-3-ulose 6-phosphate <=> D-Fructose 6-phosphate (R05339, EC 5.3.1.27). Catalysed by 6-phospho-3-hexuloisomerase: hxlB (FTX54_002295).
  Oxaloacetate => Phosphoenolpyruvate. ATP + Oxaloacetate <=> ADP + Phosphoenolpyruvate + CO2 (R00341, EC 4.1.1.49). Catalysed by phosphoenolpyruvate carboxykinase (ATP): pckA (FTX54_013265).
  D-Ribose 5-phosphate <=> 5-Phospho-alpha-D-ribose 1-diphosphate. ATP + D-Ribose 5-phosphate <=> AMP + 5-Phospho-alpha-D-ribose 1-diphosphate (R01049, EC 2.7.6.1). Catalysed by ribose-phosphate pyrophosphokinase: FTX54_000290, FTX54_008435.
  (Z)-But-2-ene-1,2,3-tricarboxylate <=> (2S,3R)-3-Hydroxybutane-1,2,3-tricarboxylate. (2S,3R)-3-Hydroxybutane-1,2,3-tricarboxylate <=> (Z)-But-2-ene-1,2,3-tricarboxylate + H2O (R04425, EC 4.2.1.99). Catalysed by aconitate hydratase A / 2-methylisocitrate dehydratase: acnA, FTX54_010545.
  Pyruvate => Acetyl-CoA. Pyruvate + CoA + NAD+ <=> Acetyl-CoA + CO2 + NADH + H+ (R00209, EC 1.2.1.104). Catalysed by pyruvate dehydrogenase E1 component subunit alpha: pdhA (FTX54_009995); pyruvate dehydrogenase E1 component subunit beta: FTX54_009990; dihydrolipoyl dehydrogenase: lpdA; pyruvate dehydrogenase E2 component (dihydrolipoyllysine-residue acetyltransferase): FTX54_009985, FTX54_016510.
  Butanoyl-CoA => Crotonoyl-CoA. Butanoyl-CoA + FAD <=> FADH2 + Crotonoyl-CoA (R01175, EC 1.3.8.1). Catalysed by butyryl-CoA dehydrogenase: FTX54_015700.
  (S)-3-Hydroxybutanoyl-CoA <=> Acetoacetyl-CoA. (S)-3-Hydroxybutanoyl-CoA + NADP+ <=> Acetoacetyl-CoA + NADPH + H+ (R01976, EC 1.1.1.157). Catalysed by 3-hydroxybutyryl-CoA dehydrogenase: FTX54_015710.
  D-Glyceraldehyde 3-phosphate => 3-Phospho-D-glycerate. D-Glyceraldehyde 3-phosphate + NADP+ + H2O <=> 3-Phospho-D-glycerate + NADPH + H+ (R01058, EC 1.2.1.9). Catalysed by glyceraldehyde-3-phosphate dehydrogenase (NADP+): FTX54_013480.
  2-Oxoglutarate => Succinyl-CoA. 2-Oxoglutarate + CoA + NAD+ <=> Succinyl-CoA + CO2 + NADH + H+ (R08549, EC 1.2.1.105). Catalysed by 2-oxoglutarate dehydrogenase E1 component: FTX54_008390; dihydrolipoyl dehydrogenase: lpdA; 2-oxoglutarate dehydrogenase E2 component (dihydrolipoamide succinyltransferase): odhB.
  alpha-D-Glucose 6-phosphate <=> beta-D-Fructose 6-phosphate (R02740, EC 5.3.1.9). Catalysed by glucose-6-phosphate isomerase: FTX54_013425.
  L-Serine => Ammonia + Pyruvate. L-Serine <=> Pyruvate + Ammonia (R00220, EC 4.3.1.17, 4.3.1.19). Catalysed by L-serine dehydratase: sdaAA (FTX54_009475), sdaAB (FTX54_009480); threonine dehydratase: ilvA (FTX54_008685).
  Formate => CO2. Formate + NAD+ <=> H+ + CO2 + NADH (R00519, EC 1.17.1.9). Catalysed by formate dehydrogenase major subunit: fdhF (FTX54_014145).
  D-Gluconic acid => 6-Phospho-D-gluconate. ATP + D-Gluconic acid <=> ADP + 6-Phospho-D-gluconate (R01737, EC 2.7.1.12). Catalysed by gluconokinase: FTX54_001645.
  Formaldehyde => Formate. Formaldehyde + NAD+ + H2O <=> Formate + NADH + H+ (R00604, EC 1.2.1.46). Catalysed by glutathione-independent formaldehyde dehydrogenase: fdhA (FTX54_004990).
  Formaldehyde => Formate. S-(Hydroxymethyl)glutathione + NAD+ <=> S-Formylglutathione + NADH + H+ (R06983, EC 1.1.1.284). Catalysed by S-(hydroxymethyl)glutathione dehydrogenase / alcohol dehydrogenase: FTX54_001675.
  Formamide => Formate + Ammonia. Formamide + H2O <=> Formate + Ammonia (R00524, EC 3.5.1.49). Catalysed by formamidase: fmdA (FTX54_005195).

This pathway is Carbon metabolism - Alkalicoccus halolimnae.
KEGG pathway ahal01200
Class: Pathway map

Carbon metabolism is the most basic aspect of life. This map presents an overall view of central carbon metabolism, where the number of carbons is shown for each compound denoted by a circle, excluding a cofactor (CoA, CoM, THF, or THMPT) that is replaced by an asterisk. The map contains carbon utilization pathways of glycolysis (map00010), pentose phosphate pathway (map00030), and citrate cycle (map00020), and six known carbon fixation pathways (map00710 and map00720) as well as some pathways of methane metabolism (map00680). The six carbon fixation pathways are: (1) reductive pentose phosphate cycle (Calvin cycle) in plants and cyanobacteria that perform oxygenic photosynthesis, (2) reductive citrate cycle in photosynthetic green sulfur bacteria and some chemolithoautotrophs, (3) 3-hydroxypropionate bi-cycle in photosynthetic green nonsulfur bacteria, two variants of 4-hydroxybutyrate pathways in Crenarchaeota called (4) hydroxypropionate-hydroxybutyrate cycle and (5) dicarboxylate-hydroxybutyrate cycle, and (6) reductive acetyl-CoA pathway in methanogenic bacteria.

Modules complete in this genome:
  Serine biosynthesis, glycerate-3P => serine (M00020)
  Cysteine biosynthesis, serine => cysteine (M00021)
  Citrate cycle, first carbon oxidation, oxaloacetate => 2-oxoglutarate (M00010)
  Citrate cycle, second carbon oxidation, 2-oxoglutarate => oxaloacetate (M00011)
  Glyoxylate cycle (M00012)
  Glycolysis, core module involving three-carbon compounds (M00002)
  PRPP biosynthesis, ribose-5P => PRPP (M00005)
  Glycolysis (Embden-Meyerhof pathway), glucose => pyruvate (M00001)
  Pentose phosphate pathway, non-oxidative phase, fructose-6P => ribose-5P (M00007)
  Citrate cycle (TCA cycle, Krebs cycle) (M00009)
  Glycine cleavage system (M00621)
  Phosphate acetyltransferase-acetate kinase pathway, acetyl-CoA => acetate (M00579)
  CAM (Crassulacean acid metabolism), dark (M00168)
  Pyruvate oxidation, pyruvate => acetyl-CoA (M00307)
